Biosynthesis of cofactors - Desulfovectis peckii JCM 17209
KEGG pathway dpk01240
Organism: Desulfovectis peckii JCM 17209
Derived from the reference map by orthology, which does not show that the pathway is active here.
Only part of this genome's gene assignments is listed here.
Class: Pathway map

[Reactions]
* L-Glutamate => L-Glutamyl-tRNA(Glu). tRNA(Glu) + L-Glutamate + ATP <=> L-Glutamyl-tRNA(Glu) + Diphosphate + AMP (R05578, EC 6.1.1.24). Catalysed by nondiscriminating glutamyl-tRNA synthetase: gltX (JCM17209_20520).
* L-Glutamyl-tRNA(Glu) => (S)-4-Amino-5-oxopentanoate. L-Glutamyl-tRNA(Glu) + NADPH + H+ <=> (S)-4-Amino-5-oxopentanoate + tRNA(Glu) + NADP+ (R04109, EC 1.2.1.70). Catalysed by glutamyl-tRNA reductase: hemA (JCM17209_08570).
* 6,7-Dimethyl-8-(D-ribityl)lumazine => Riboflavin. 2 6,7-Dimethyl-8-(D-ribityl)lumazine <=> Riboflavin + 5-Amino-6-(1-D-ribitylamino)uracil (R00066, EC 2.5.1.9). Catalysed by riboflavin synthase: ribE_2 (JCM17209_13420).
* Orotate + 5-Phospho-alpha-D-ribose 1-diphosphate => Orotidine 5'-phosphate. Orotidine 5'-phosphate + Diphosphate <=> Orotate + 5-Phospho-alpha-D-ribose 1-diphosphate (R01870, EC 2.4.2.10). Catalysed by orotate phosphoribosyltransferase: pyrE (JCM17209_13710).
* D-Ribose 5-phosphate + D-Glyceraldehyde 3-phosphate + L-Glutamine => Pyridoxal phosphate. D-Ribose 5-phosphate + D-Glyceraldehyde 3-phosphate + L-Glutamine <=> Pyridoxal phosphate + L-Glutamate + 3 H2O + Orthophosphate (R10089, EC 4.3.3.6). Catalysed by pyridoxal 5'-phosphate synthase pdxS subunit: pdxS (JCM17209_21720).
* Enzyme N6-(dihydrolipoyl)lysine <=> Enzyme N6-(lipoyl)lysine. Enzyme N6-(dihydrolipoyl)lysine + NAD+ <=> Enzyme N6-(lipoyl)lysine + NADH + H+ (R07618, EC 1.8.1.4). Catalysed by dihydrolipoyl dehydrogenase: lpdA (JCM17209_09220).
* L-Methionine => S-Adenosyl-L-methionine. Orthophosphate + Diphosphate + S-Adenosyl-L-methionine <=> ATP + L-Methionine + H2O (R00177, EC 2.5.1.6). Catalysed by S-adenosylmethionine synthetase: metK (JCM17209_00140).
